Pantoea.dispersa_15_model (LanCong07/maize): Pentose phosphate pathway
Organism: Pantoea dispersa
8 reactions and 2 genes.
The model file names no subsystems; reactions are grouped by the subsystem or pathway that their identifiers have in BiGG, VMH, KEGG or MetaCyc, so a group may be only a fragment of its pathway.

1. G6PDH1, EC 1.1.1.363, 1.1.1.388
   D-Glucose 6-phosphate + NAD+ => 6-phospho-D-glucono-1,5-lactone + H+ + NADH  (cytosol)

2. Glucose 6-phosphate dehydrogenase, EC 1.1.1.363, 1.1.1.49
   D-Glucose 6-phosphate + NADP+ <=> 6-phospho-D-glucono-1,5-lactone + H+ + NADPH  (cytosol)
   Genes: bin4_SPAdes_re_assembly_contigs_fa_15

3. Phosphogluconate dehydrogenase, EC 1.1.1.351, 1.1.1.44
   6-Phospho-D-gluconate + NADP+ => CO2 + NADPH + D-Ribulose 5-phosphate  (cytosol)
   Genes: bin4_SPAdes_re_assembly_contigs_fa_51

4. Ribulose 5-phosphate 3-epimerase, EC 5.1.3.1
   D-Ribulose 5-phosphate <=> D-Xylulose 5-phosphate  (cytosol)

5. Transketolase, EC 2.2.1.1
   Alpha-D-Ribose 5-phosphate + D-Xylulose 5-phosphate <=> Glyceraldehyde 3-phosphate + Sedoheptulose 7-phosphate  (cytosol)

6. Transaldolase, EC 2.2.1.2
   Glyceraldehyde 3-phosphate + Sedoheptulose 7-phosphate <=> D-Erythrose 4-phosphate + D-Fructose 6-phosphate  (cytosol)

7. Transketolase, EC 2.2.1.1
   D-Erythrose 4-phosphate + D-Xylulose 5-phosphate <=> D-Fructose 6-phosphate + Glyceraldehyde 3-phosphate  (cytosol)

8. Ribose-5-phosphate isomerase, EC 5.3.1.6
   Alpha-D-Ribose 5-phosphate <=> D-Ribulose 5-phosphate  (cytosol)

Genes: bin4_SPAdes_re_assembly_contigs_fa_15, bin4_SPAdes_re_assembly_contigs_fa_51